Secondary transporters in an organism or community that the file does not name
Subsystem of SRR9206489.asm1 (Gibbons-Lab/2021_microbiome_course_data), a genome-scale metabolic model of an organism or community that the file does not name. It holds 6 reactions and 5 genes.
The model file names no subsystems; reactions are grouped by the subsystem or pathway that their identifiers have in BiGG, VMH, KEGG or MetaCyc, so a group may be only a fragment of its pathway.

reaction | equation | compartment | EC | gene rule | PMID
ABG4t2 | 4-aminobenzoate-glutamate [extracellular space] + H+ [extracellular space] => 4-aminobenzoate-glutamate [cytosol] + H+ [cytosol] | several | - | k141_53_57 | -
CAt6 | Calcium [cytosol] + Sodium [extracellular space] <=> Calcium [extracellular space] + Sodium [cytosol] | several | - | k141_23_58 | -
GALt2_3 | Beta D-Galactose [extracellular space] + H+ [extracellular space] => Beta D-Galactose [cytosol] + H+ [cytosol] | several | - | - | -
NAt6 | H+ [extracellular space] + Sodium [extracellular space] => H+ [cytosol] + Sodium [cytosol] | several | - | k141_53_122 or k141_84_54 | -
D sorbitol transport in via proton symport | H+ [extracellular space] + D-Sorbitol [extracellular space] => H+ [cytosol] + D-Sorbitol [cytosol] | several | - | - | -
Major Facilitator(MFS) TCDB:2.A.1.14.6 | Sodium [extracellular space] + Phosphate [extracellular space] => Sodium [cytosol] + Phosphate [cytosol] | several | - | k141_26_13 | -